Reactions with no subsystem in Homo sapiens (part 92 of 108)
Subsystem of ecHuman-integrated (HanhanXioyoge/ECOMAP), a genome-scale metabolic model of Homo sapiens. It holds 26638 reactions and 2328 genes.

21020. glucuronidation of S-2-hydroxy ibuprofen, EC 2.4.1.17
   UDP-glucuronate + 2-hydroxy-S-ibuprofen => UDP + 2-hydroxy S-ibuprofen-glucuronide  (endoplasmic reticulum)
   Genes: UGT1A9

21021. glucuronidation of S-2-hydroxy ibuprofen, EC 2.4.1.17
   UDP-glucuronate + 2-hydroxy-S-ibuprofen => UDP + 2-hydroxy S-ibuprofen-glucuronide  (endoplasmic reticulum)
   Genes: UGT1A3

21022. oxidation of S-ibuprofen to 2-hydroxy-ibuprofen in heaptocytes, EC 1.14.13.-, 1.14.14.1
   H+ + NADPH + O2 + ibuprofen-S => H2O + NADP+ + 2-hydroxy-S-ibuprofen  (endoplasmic reticulum)
   Genes: CYP2C8

21023. oxidation of S-ibuprofen to 2-hydroxy-ibuprofen in heaptocytes, EC 1.14.13.-, 1.14.14.1
   H+ + NADPH + O2 + ibuprofen-S => H2O + NADP+ + 2-hydroxy-S-ibuprofen  (endoplasmic reticulum)
   Genes: CYP3A4

21024. oxidation of S-ibuprofen to 2-hydroxy-ibuprofen in heaptocytes, EC 1.14.13.-, 1.14.14.1
   H+ + NADPH + O2 + ibuprofen-S => H2O + NADP+ + 2-hydroxy-S-ibuprofen  (endoplasmic reticulum)
   Genes: CYP2C19

21025. oxidation of S-ibuprofen to 3-hydroxy-ibuprofen in heaptocytes, EC 1.14.13.-, 1.14.14.1
   H+ + NADPH + O2 + ibuprofen-S => H2O + NADP+ + 3-hydroxy S-ibuprofen  (endoplasmic reticulum)
   Genes: CYP2C9

21026. glucuronidation of S-3-hydroxy ibuprofen, EC 2.4.1.17
   UDP-glucuronate + 3-hydroxy S-ibuprofen => UDP + 3-hydroxy S-ibuprofen-glucuronide  (endoplasmic reticulum)
   Genes: UGT2B7

21027. glucuronidation of S-3-hydroxy ibuprofen, EC 2.4.1.17
   UDP-glucuronate + 3-hydroxy S-ibuprofen => UDP + 3-hydroxy S-ibuprofen-glucuronide  (endoplasmic reticulum)
   Genes: UGT1A9

21028. glucuronidation of S-3-hydroxy ibuprofen, EC 2.4.1.17
   UDP-glucuronate + 3-hydroxy S-ibuprofen => UDP + 3-hydroxy S-ibuprofen-glucuronide  (endoplasmic reticulum)
   Genes: UGT1A3

21029. oxidation of S-ibuprofen to 3-hydroxy-ibuprofen in heaptocytes, EC 1.14.13.-, 1.14.14.1
   H+ + NADPH + O2 + ibuprofen-S => H2O + NADP+ + 3-hydroxy S-ibuprofen  (endoplasmic reticulum)
   Genes: CYP2C8

21030. oxidation of S-ibuprofen to 3-hydroxy-ibuprofen in heaptocytes, EC 1.14.13.-, 1.14.14.1
   H+ + NADPH + O2 + ibuprofen-S => H2O + NADP+ + 3-hydroxy S-ibuprofen  (endoplasmic reticulum)
   Genes: CYP3A4

21031. oxidation of S-ibuprofen to 3-hydroxy-ibuprofen in heaptocytes, EC 1.14.13.-, 1.14.14.1
   H+ + NADPH + O2 + ibuprofen-S => H2O + NADP+ + 3-hydroxy S-ibuprofen  (endoplasmic reticulum)
   Genes: CYP2C19

21032. oxidation of S-3-hydroxy ibuprofen to S-carboxy ibuprofen, EC 1.14.13.-
   O2 + 3-hydroxy S-ibuprofen => H+ + H2O + S-carboxy ibuprofen  (cytosol)
   Genes: CYP2C9

21033. oxidation of losartan to active metabolite EXP3174 (M6) in hepatocytes, EC 1.14.13.-
   O2 + Losartan => H+ + H2O + Losartan-E3174/ losartan-M6  (endoplasmic reticulum)
   Genes: CYP2C9

21034. glucuronidation of losartan-M6 to losartan-M4 in hepatocytes
   UDP-glucuronate + Losartan-E3174/ losartan-M6 => UDP + Losartan-M4 (glucuronide derivative)  (endoplasmic reticulum)

21035. oxidation of losartan to active metabolite EXP3174 (M6) in hepatocytes, EC 1.14.13.-
   O2 + Losartan => H+ + H2O + Losartan-E3174/ losartan-M6  (endoplasmic reticulum)
   Genes: CYP3A4

21036. oxidation of losartan to Losartan-M1 in hepatocytes, EC 1.14.13.-
   H+ + NADPH + O2 + Losartan => H2O + NADP+ + Losartan-M1  (endoplasmic reticulum)
   Genes: CYP2C9

21037. oxidation of losartan to Losartan-M1 in hepatocytes, EC 1.14.13.-
   H+ + NADPH + O2 + Losartan => H2O + NADP+ + Losartan-M1  (endoplasmic reticulum)
   Genes: CYP3A4

21038. oxidation of losartan to Losartan-M2 in hepatocytes, EC 1.14.13.-
   H+ + NADPH + O2 + Losartan => H2O + NADP+ + Losartan-M2  (endoplasmic reticulum)
   Genes: CYP2C9

21039. oxidation of losartan to Losartan-M2 in hepatocytes, EC 1.14.13.-
   H+ + NADPH + O2 + Losartan => H2O + NADP+ + Losartan-M2  (endoplasmic reticulum)
   Genes: CYP3A4

21040. oxidation of losartan to Losartan-M5 in hepatocytes, EC 1.14.13.-
   H+ + NADPH + O2 + Losartan => H2O + NADP+ + Losartan-M5  (endoplasmic reticulum)
   Genes: CYP2C9

21041. oxidation of losartan to Losartan-M5 in hepatocytes, EC 1.14.13.-
   H+ + NADPH + O2 + Losartan => H2O + NADP+ + Losartan-M5  (endoplasmic reticulum)
   Genes: CYP3A4

21042. hydroxylation of lovastatin-hydroxyacid form to 6-beta-hydroxy-lovastatin-acid form, EC 1.14.13.-, 1.14.14.1
   H+ + NADPH + O2 + lovastatin-hydroxyacid form => H2O + NADP+ + 6'-beta-hydroxy-lovastatin-acid form  (endoplasmic reticulum)
   Genes: CYP3A5

21043. hydroxylation of lovastatin-hydroxyacid form to 6-beta-hydroxy-lovastatin-acid form, EC 1.14.13.-, 1.14.14.1
   H+ + NADPH + O2 + lovastatin-hydroxyacid form => H2O + NADP+ + 6'-beta-hydroxy-lovastatin-acid form  (endoplasmic reticulum)
   Genes: CYP2C8

21044. hydroxylation of lovastatin-hydroxyacid form to 6-beta-hydroxy-lovastatin-acid form, EC 1.14.13.-, 1.14.14.1
   H+ + NADPH + O2 + lovastatin-hydroxyacid form => H2O + NADP+ + 6'-beta-hydroxy-lovastatin-acid form  (endoplasmic reticulum)
   Genes: CYP3A4

21045. hydroxylation of lovastatin-hydroxyacid form to 6-beta-hydroxy-lovastatin-acid form, EC 1.14.13.-, 1.14.14.1
   H+ + NADPH + O2 + lovastatin-hydroxyacid form => 2 H2O + NADP+ + 6'-exomethylene-lovastatin-acid form  (endoplasmic reticulum)
   Genes: CYP3A5

21046. hydroxylation of lovastatin-hydroxyacid form to 6-beta-hydroxy-lovastatin-acid form, EC 1.14.13.-, 1.14.14.1
   H+ + NADPH + O2 + lovastatin-hydroxyacid form => 2 H2O + NADP+ + 6'-exomethylene-lovastatin-acid form  (endoplasmic reticulum)
   Genes: CYP2C8

21047. hydroxylation of lovastatin-hydroxyacid form to 6-beta-hydroxy-lovastatin-acid form, EC 1.14.13.-, 1.14.14.1
   H+ + NADPH + O2 + lovastatin-hydroxyacid form => 2 H2O + NADP+ + 6'-exomethylene-lovastatin-acid form  (endoplasmic reticulum)
   Genes: CYP3A4

21048. oxidation of lovastatin to 3-hydroxy-lovastatin in hepatocytes, EC 1.14.13.-, 1.14.14.1
   H+ + NADPH + O2 + lovastatin lactone form => H2O + NADP+ + 3''-hydroxy-lovastatin lactone form  (endoplasmic reticulum)
   Genes: CYP3A5

21049. oxidation of lovastatin to 3-hydroxy-lovastatin in hepatocytes, EC 1.14.13.-, 1.14.14.1
   H+ + NADPH + O2 + lovastatin lactone form => H2O + NADP+ + 3''-hydroxy-lovastatin lactone form  (endoplasmic reticulum)
   Genes: CYP2C8

21050. oxidation of lovastatin to 3-hydroxy-lovastatin in hepatocytes, EC 1.14.13.-, 1.14.14.1
   H+ + NADPH + O2 + lovastatin lactone form => H2O + NADP+ + 3''-hydroxy-lovastatin lactone form  (endoplasmic reticulum)
   Genes: CYP3A4

21051. oxidation of lovastatin to 6-beta-hydroxy-lovastatin in hepatocytes, EC 1.14.13.-, 1.14.14.1
   H+ + NADPH + O2 + lovastatin lactone form => H2O + NADP+ + 6'-beta-hydroxy-lovastatin lactone form  (endoplasmic reticulum)
   Genes: CYP3A5

21052. oxidation of lovastatin to 6-beta-hydroxy-lovastatin in hepatocytes, EC 1.14.13.-, 1.14.14.1
   H+ + NADPH + O2 + lovastatin lactone form => H2O + NADP+ + 6'-beta-hydroxy-lovastatin lactone form  (endoplasmic reticulum)
   Genes: CYP2C8

21053. oxidation of lovastatin to 6-beta-hydroxy-lovastatin in hepatocytes, EC 1.14.13.-, 1.14.14.1
   H+ + NADPH + O2 + lovastatin lactone form => H2O + NADP+ + 6'-beta-hydroxy-lovastatin lactone form  (endoplasmic reticulum)
   Genes: CYP3A4

21054. oxidation of lovastatin to 6-exomethylene-lovastatin in hepatocytes, EC 1.14.13.-, 1.14.14.1
   H+ + NADPH + O2 + lovastatin lactone form => 2 H2O + NADP+ + 6'-exomethylene-lovastatin lactone form  (endoplasmic reticulum)
   Genes: CYP3A5

21055. oxidation of lovastatin to 6-exomethylene-lovastatin in hepatocytes, EC 1.14.13.-, 1.14.14.1
   H+ + NADPH + O2 + lovastatin lactone form => 2 H2O + NADP+ + 6'-exomethylene-lovastatin lactone form  (endoplasmic reticulum)
   Genes: CYP2C8

21056. oxidation of lovastatin to 6-exomethylene-lovastatin in hepatocytes, EC 1.14.13.-, 1.14.14.1
   H+ + NADPH + O2 + lovastatin lactone form => 2 H2O + NADP+ + 6'-exomethylene-lovastatin lactone form  (endoplasmic reticulum)
   Genes: CYP3A4

21057. oxidation of gliclazide to methyl-hydroxy-gliclazide in hepatocytes, EC 1.14.13.-, 1.14.14.1
   H+ + NADPH + O2 + Gliclazide => H2O + NADP+ + Methyl-hydroxy-gliclazide  (endoplasmic reticulum)
   Genes: CYP2C18

21058. oxidation of methyl-hydroxy-gliclazide to carboxy-gliclazide in hepatocytes
   O2 + Methyl-hydroxy-gliclazide => H+ + H2O + carboxy-gliclazide  (endoplasmic reticulum)

21059. oxidation of gliclazide to methyl-hydroxy-gliclazide in hepatocytes, EC 1.14.13.-, 1.14.14.1
   H+ + NADPH + O2 + Gliclazide => H2O + NADP+ + Methyl-hydroxy-gliclazide  (endoplasmic reticulum)
   Genes: CYP2C9

21060. oxidation of gliclazide to methyl-hydroxy-gliclazide in hepatocytes, EC 1.14.13.-, 1.14.14.1
   H+ + NADPH + O2 + Gliclazide => H2O + NADP+ + Methyl-hydroxy-gliclazide  (endoplasmic reticulum)
   Genes: CYP2C19

21061. demethylation of nitropyridine metabolite of nifedipine in hepatocytes
   SAH + Nitropyridine metabolite of nifedipine => SAM + acid metabolite of nifedipine  (endoplasmic reticulum)

21062. oxidation of acid metabolite of nifedipine in hepatocytes, EC 1.14.13.-, 1.14.14.1
   H+ + NADPH + O2 + acid metabolite of nifedipine => H2O + NADP+ + hydroxy metabolite of nifedipine  (endoplasmic reticulum)
   Genes: CYP3A5

21063. oxidation of acid metabolite of nifedipine in hepatocytes, EC 1.14.13.-, 1.14.14.1
   H+ + NADPH + O2 + acid metabolite of nifedipine => H2O + NADP+ + hydroxy metabolite of nifedipine  (endoplasmic reticulum)
   Genes: CYP3A4

21064. oxidation of nifepine to nitropyridine metabolite in hepatocytes
   NADP+ + nifedipine => H+ + NADPH + Nitropyridine metabolite of nifedipine  (cytosol)

21065. beta oxidation (4 cycles) & CYP oxidation of fluvastatin-CoA to des-isoproylpropionic-acid-fluvastatin-CoA in hepatocytes, EC 1.3.3.6, 4.2.1.17, 1.1.1.35, 2.3.1.16, 1.14.13.-
   4 CoA + 2 FAD + 2 H2O + 4 NAD+ + NADPH + fluvastatin-CoA form => 4 acetyl-CoA + 2 FADH2 + 3 H+ + 4 NADH + NADP+ + des-isoproylpropionic-acid-fluvastatin-CoA  (peroxisome)
   Genes: ACAA1

21066. beta oxidation (4 cycles) & CYP oxidation of fluvastatin-CoA to des-isoproylpropionic-acid-fluvastatin-CoA in hepatocytes, EC 1.3.3.6, 4.2.1.17, 1.1.1.35, 2.3.1.16, 1.14.13.-
   4 CoA + 2 FAD + 2 H2O + 4 NAD+ + NADPH + fluvastatin-CoA form => 4 acetyl-CoA + 2 FADH2 + 3 H+ + 4 NADH + NADP+ + des-isoproylpropionic-acid-fluvastatin-CoA  (peroxisome)
   Genes: EHHADH

21067. beta oxidation (4 cycles) & CYP oxidation of fluvastatin-CoA to des-isoproylpropionic-acid-fluvastatin-CoA in hepatocytes, EC 1.3.3.6, 4.2.1.17, 1.1.1.35, 2.3.1.16, 1.14.13.-
   4 CoA + 2 FAD + 2 H2O + 4 NAD+ + NADPH + fluvastatin-CoA form => 4 acetyl-CoA + 2 FADH2 + 3 H+ + 4 NADH + NADP+ + des-isoproylpropionic-acid-fluvastatin-CoA  (peroxisome)
   Genes: HSD17B4

21068. beta oxidation (4 cycles) & CYP oxidation of fluvastatin-CoA to des-isoproylpropionic-acid-fluvastatin-CoA in hepatocytes, EC 1.3.3.6, 4.2.1.17, 1.1.1.35, 2.3.1.16, 1.14.13.-
   4 CoA + 2 FAD + 2 H2O + 4 NAD+ + NADPH + fluvastatin-CoA form => 4 acetyl-CoA + 2 FADH2 + 3 H+ + 4 NADH + NADP+ + des-isoproylpropionic-acid-fluvastatin-CoA  (peroxisome)
   Genes: CYP2C9

21069. beta oxidation (4 cycles) & CYP oxidation of fluvastatin-CoA to des-isoproylpropionic-acid-fluvastatin-CoA in hepatocytes, EC 1.3.3.6, 4.2.1.17, 1.1.1.35, 2.3.1.16, 1.14.13.-
   4 CoA + 2 FAD + 2 H2O + 4 NAD+ + NADPH + fluvastatin-CoA form => 4 acetyl-CoA + 2 FADH2 + 3 H+ + 4 NADH + NADP+ + des-isoproylpropionic-acid-fluvastatin-CoA  (peroxisome)
   Genes: ACOX1

21070. thioesterase/ hydrolase for release of des-isoproylpropionic-acid-fluvastatin in hepatocytes
   H2O + 2 SAM + des-isoproylpropionic-acid-fluvastatin-CoA => CoA + 2 H+ + 2 SAH + des-isoproylpropionic-acid-fluvastatin  (cytosol)

21071. conversion of lactone to open acid form of rosuvastatin, EC 3.1.1.81
   2 H2O + rosuvastatin-5S-lactone => 2 H+ + rosuvastatin  (cytosol)
   Genes: PON3

21072. threo isomer formation of fluvastatin
   fluvastatin => threo-isomer of fluvastain  (cytosol)

21073. tolyl methylhydroxylation of torasemide in hepatocytes, EC 1.14.13.-
   H+ + NADPH + O2 + Torasemide => H2O + NADP+ + Torasemide-M1  (endoplasmic reticulum)
   Genes: CYP2C9

21074. oxidation of torasemide-M1 to M5 in hepatocytes, EC 1.14.13.-
   O2 + Torasemide-M1 => H+ + H2O + Torasemide-M5  (endoplasmic reticulum)
   Genes: CYP2C9

21075. hydroxylation of torasemide to torasemide-M3 in hepatocytes
   H+ + NADPH + O2 + Torasemide => H2O + NADP+ + Torasemide-M3  (endoplasmic reticulum)

21076. formation of triol metabolite of pravastatin in hepatocytes, EC 1.14.13.-
   2 H+ + 2 NADPH + 2 O2 + pravastatin => H2O2 + 2 NADP+ + triol metabolite of pravastatin  (endoplasmic reticulum)
   Genes: CYP3A4

21077. oxidation of triol metabolite to 3-keto-5,6,-dihydroxy-pravastatin in hepatocytes, EC 1.14.13.-
   H+ + NADPH + O2 + triol metabolite of pravastatin => 2 H2O + NADP+ + 3-keto-5,6,-dihydroxy-pravastatin  (endoplasmic reticulum)
   Genes: CYP3A4

21078. 3HPVSCOAhc
   ATP + CoA + 3'-S-hydroxy-pravastatin => AMP + PPi + 3'-S-hydroxy-pravastatin-CoA  (cytosol)

21079. 3HPVSTEThc
   H2O + 3'-S-hydroxy-pravastatin-tetranor-CoA => CoA + H+ + 3'-S-hydroxy-pravastatin-tetranor  (cytosol)

21080. ACMPGLUTTRsc
   acetaminophen-glutathione-conjugate => glutamate + glycine + cysteine-conjugate-acetaminophen  (endoplasmic reticulum)

21081. FVSCOAhc
   ATP + CoA + fluvastatin => AMP + PPi + fluvastatin-CoA form  (cytosol)

21082. NAPQIhr
   H+ + NADPH + O2 + acetaminophen/paracetamol => 2 H2O + NADP+ + NAPQI  (endoplasmic reticulum)

21083. TMACMPhr
   5 H+ + 6 NADPH + O2 + PAPS + SAM + NAPQI => 5 H2O + 6 NADP+ + PAP + SAH + thiomethyl-conjugate-acetaminophen  (endoplasmic reticulum)

21084. glucuronidation of thiomethyl-acetaminophen conjugate in hepatocytes
   UDP-glucuronate + thiomethyl-conjugate-acetaminophen => H+ + UDP + glucuronide-thiomethyl-acetaminophen conjugate  (endoplasmic reticulum)

21085. formation of thiomethyl-sulphoxide-conjugate of acetaminophen in hepatocytes
   H+ + NADPH + O2 + thiomethyl-conjugate-acetaminophen => H2O + NADP+ + thiomethyl-sulphoxide-conjugate-acetaminophen  (endoplasmic reticulum)

21086. glucuronidation of thiomethyl-sulphoxide-conjugate of acetaminophen in hepatocytes
   UDP-glucuronate + thiomethyl-sulphoxide-conjugate-acetaminophen => H+ + UDP + thiomethyl-sulphoxide-acetaminophen-glucuronide  (endoplasmic reticulum)

21087. MAR20001, EC 1.1.1.105
   NAD+ + retinol => H+ + NADH + retinal  (nucleus)
   Genes: ADH4

21088. MAR20011, EC 1.2.1.36
   H2O + NAD+ + retinal => 2 H+ + NADH + retinoate  (nucleus)
   Genes: ALDH1A3

21089. MAR20003, EC 1.1.1.315
   9-cis-retinol + NAD+ => 9-cis-retinal + H+ + NADH  (nucleus)
   Genes: ADH4

21090. MAR20007
   10-HETE + NAD+ => H+ + NADH + 20-oxo-(5Z,8Z,11Z,14Z)-eicosatetraenoate  (nucleus)
   Genes: ADH4

21091. MAR20005
   H2O + NAD+ + 20-oxo-(5Z,8Z,11Z,14Z)-eicosatetraenoate => 2 H+ + NADH + (5Z,8Z,11Z,14Z)-eicosatetraenedioate  (nucleus)
   Genes: ADH4

21092. MAR20009, EC 1.1.1.328, 1.11.1.1, 1.6.5.2
   H+ + NADH + 1,4-benzoquinone => NAD+ + hydroquinone  (nucleus)
   Genes: ADH4

21093. MAR20010, EC 1.1.1.328, 1.11.1.1, 1.6.5.2
   H+ + NADH + 1,4-benzoquinone => NAD+ + hydroquinone  (cytosol)
   Genes: ADH4

21094. MAR20017, EC 1.2.1.3, 1.2.1.48, 1.2.1.5
   H2O + NAD+ + octanal => 2 H+ + NADH + octanoic acid  (cytosol)
   Genes: ALDH3B2

21095. MAR20017, EC 1.2.1.3, 1.2.1.48, 1.2.1.5
   H2O + NAD+ + octanal => 2 H+ + NADH + octanoic acid  (cytosol)
   Genes: ALDH3B2

21096. MAR20017, EC 1.2.1.3, 1.2.1.48, 1.2.1.5
   H2O + NAD+ + octanal => 2 H+ + NADH + octanoic acid  (cytosol)
   Genes: ALDH3B1

21097. MAR20017, EC 1.2.1.3, 1.2.1.48, 1.2.1.5
   H2O + NAD+ + octanal => 2 H+ + NADH + octanoic acid  (cytosol)
   Genes: ALDH3A2

21098. MAR20018, EC 1.3.1.48
   NADP+ + 13,14-dihydro-15-oxo-prostaglandin E2 => H+ + NADPH + 15-oxoprostaglandin E2  (Golgi apparatus)
   Genes: PTGR3

21099. MAR20018, EC 1.3.1.48
   NADP+ + 13,14-dihydro-15-oxo-prostaglandin E2 => H+ + NADPH + 15-oxoprostaglandin E2  (Golgi apparatus)
   Genes: PTGR3

21100. MAR20019, EC 1.3.1.48
   NADP+ + 13,14-dihydro-15-oxo-prostaglandin E2 => H+ + NADPH + 15-oxoprostaglandin E2  (nucleus)
   Genes: PTGR3

21101. MAR20019, EC 1.3.1.48
   NADP+ + 13,14-dihydro-15-oxo-prostaglandin E2 => H+ + NADPH + 15-oxoprostaglandin E2  (nucleus)
   Genes: PTGR3

21102. MAR20022
   mead acid + O2 + FMNH2 => FMN + H2O + 19-hydroxy-(5Z,8Z,11Z)-eicosatrienoate  (inner mitochondria)
   Genes: CYP2E1

21103. MAR20024
   EPA + O2 + FMNH2 => FMN + H2O + 19-hydroxy-(5Z,8Z,11Z,14Z,17Z)-eicosapentaenoate  (inner mitochondria)
   Genes: CYP2E1

21104. MAR20026
   DHA + O2 + FMNH2 => FMN + H2O + 21-hydroxy-(4Z,7Z,10Z,13Z,16Z,19Z)-docosahexaenoate  (inner mitochondria)
   Genes: CYP2E1

21105. MAR20028
   lauric acid + O2 + FMNH2 => FMN + H2O + 11-hydroxydodecanoate  (inner mitochondria)
   Genes: CYP2E1

21106. MAR20030
   myristic acid + O2 + FMNH2 => FMN + H2O + 13-hydroxytetradecanoate  (inner mitochondria)
   Genes: CYP2E1

21107. MAR20031, EC 1.14.13.n7
   H+ + NADPH + O2 + PNP => 4-nitrocatechol + H2O + NADP+  (endoplasmic reticulum)
   Genes: CYP2E1

21108. MAR20032, EC 1.14.13.n7
   H+ + NADPH + O2 + PNP => 4-nitrocatechol + H2O + NADP+  (inner mitochondria)
   Genes: CYP2E1

21109. MAR20033, EC 5.1.3.3
   galactose => beta-D-galactose  (nucleus)
   Genes: GALM

21110. MAR20035, EC 5.1.3.3
   alpha-D-glucose => beta-D-glucose  (nucleus)
   Genes: GALM

21111. MAR20036, EC 5.1.3.3
   alpha-D-glucose => beta-D-glucose  (cytosol)
   Genes: GALM

21112. MAR20037, EC 1.2.1.3, 1.2.1.5
   H2O + NADP+ + octanal => 2 H+ + NADPH + octanoic acid  (cytosol)
   Genes: ALDH3B1

21113. MAR20038, EC 1.2.1.7
   H2O + NADP+ + benzaldehyde => benzoate + 2 H+ + NADPH  (cytosol)
   Genes: ALDH3B1

21114. MAR20039, EC 1.2.1.28
   H2O + NAD+ + benzaldehyde => benzoate + 2 H+ + NADH  (cytosol)
   Genes: ALDH3B1

21115. MAR20040, EC 1.2.1.3, 1.2.1.5
   H2O + NADP+ + hexanal => 2 H+ + hexanoic acid + NADPH  (cytosol)
   Genes: ALDH3B1

21116. MAR20042, EC 1.2.1.5
   H2O + NADP+ + (2E)-octenal => 2 H+ + NADPH + (2E)-octenoate  (cytosol)
   Genes: ALDH3B1

21117. MAR20043
   H2O + NAD+ + (2E)-octenal => 2 H+ + NADH + (2E)-octenoate  (cytosol)
   Genes: ALDH3B1

21118. MAR20046, EC 1.2.1.3
   H2O + hexadecenal + NAD+ => 2 H+ + NADH + (E)-hexadec-2-enoate  (endoplasmic reticulum)
   Genes: ALDH3A2

21119. MAR20049
   H2O + NAD+ + 22-oxodocosanoate => 2 H+ + NADH + Docosanedioicacid  (endoplasmic reticulum)
   Genes: ALDH3A2

21120. MAR20050
   H2O + NAD+ + 22-oxodocosanoate => 2 H+ + NADH + Docosanedioicacid  (cytosol)
   Genes: ALDH3A2

21121. MAR20051
   2(S)-pristanal + H2O + NAD+ => 2 H+ + NADH + pristanic acid  (endoplasmic reticulum)
   Genes: ALDH3A2

21122. MAR20053, EC 1.2.1.48
   H2O + NAD+ + octadecanal => 2 H+ + NADH + stearate  (endoplasmic reticulum)
   Genes: ALDH3A2

21123. MAR02957_EXP_1, EC 6.2.1.3
   ATP + CoA + stearate => AMP + PPi + stearoyl-CoA  (endoplasmic reticulum)
   Genes: ACSL4

21124. MAR02957_EXP_10, EC 6.2.1.3
   ATP + CoA + stearate => AMP + PPi + stearoyl-CoA  (endoplasmic reticulum)
   Genes: ACSL5

21125. MAR02957_EXP_2, EC 6.2.1.3
   ATP + CoA + stearate => AMP + PPi + stearoyl-CoA  (endoplasmic reticulum)
   Genes: ACSBG1

21126. MAR02957_EXP_3, EC 6.2.1.3
   ATP + CoA + stearate => AMP + PPi + stearoyl-CoA  (endoplasmic reticulum)
   Genes: ACOT2

21127. MAR02957_EXP_4, EC 6.2.1.3
   ATP + CoA + stearate => AMP + PPi + stearoyl-CoA  (endoplasmic reticulum)
   Genes: ACSL3

21128. MAR02957_EXP_5, EC 6.2.1.3
   ATP + CoA + stearate => AMP + PPi + stearoyl-CoA  (endoplasmic reticulum)
   Genes: ACSBG2

21129. MAR02957_EXP_6, EC 6.2.1.3
   ATP + CoA + stearate => AMP + PPi + stearoyl-CoA  (endoplasmic reticulum)
   Genes: SLC27A2

21130. MAR02957_EXP_7, EC 6.2.1.3
   ATP + CoA + stearate => AMP + PPi + stearoyl-CoA  (endoplasmic reticulum)
   Genes: ACSL1

21131. MAR02957_EXP_8, EC 6.2.1.3
   ATP + CoA + stearate => AMP + PPi + stearoyl-CoA  (endoplasmic reticulum)
   Genes: ACSL6

21132. MAR02957_EXP_9, EC 6.2.1.3
   ATP + CoA + stearate => AMP + PPi + stearoyl-CoA  (endoplasmic reticulum)
   Genes: ACOT4

21133. MAR20054, EC 1.2.1.48
   H2O + NAD+ + octadecanal => 2 H+ + NADH + stearate  (cytosol)
   Genes: ALDH3A2

21134. MAR20057, EC 1.2.1.3, 1.2.1.48, 1.2.1.5
   H2O + NAD+ + decanal => decanoic acid + 2 H+ + NADH  (endoplasmic reticulum)
   Genes: ALDH3A2

21135. Fatty Acid Omega Oxidation (Mc10->W-Ohmc10), Endoplasmatic Reticulum
   decanoic acid + H+ + NADPH + O2 => H2O + NADP+ + W-Hydroxydecanoicacid  (endoplasmic reticulum)
   Genes: CYP4F2 and CYP4F3

21136. MAR20058, EC 1.2.1.3, 1.2.1.48, 1.2.1.5
   H2O + NAD+ + decanal => decanoic acid + 2 H+ + NADH  (cytosol)
   Genes: ALDH3A2

21137. MAR20059, EC 1.2.1.48, 1.2.1.5
   H2O + NAD+ + tetradecanal => 2 H+ + myristic acid + NADH  (endoplasmic reticulum)
   Genes: ALDH3A2

21138. MAR02944_EXP_1, EC 6.2.1.3
   ATP + CoA + myristic acid => AMP + myristoyl-CoA + PPi  (endoplasmic reticulum)
   Genes: ACSL4

21139. MAR02944_EXP_2, EC 6.2.1.3
   ATP + CoA + myristic acid => AMP + myristoyl-CoA + PPi  (endoplasmic reticulum)
   Genes: ACSBG1

21140. MAR02944_EXP_3, EC 6.2.1.3
   ATP + CoA + myristic acid => AMP + myristoyl-CoA + PPi  (endoplasmic reticulum)
   Genes: ACSL3

21141. MAR02944_EXP_4, EC 6.2.1.3
   ATP + CoA + myristic acid => AMP + myristoyl-CoA + PPi  (endoplasmic reticulum)
   Genes: ACSBG2

21142. MAR02944_EXP_5, EC 6.2.1.3
   ATP + CoA + myristic acid => AMP + myristoyl-CoA + PPi  (endoplasmic reticulum)
   Genes: SLC27A2

21143. MAR02944_EXP_6, EC 6.2.1.3
   ATP + CoA + myristic acid => AMP + myristoyl-CoA + PPi  (endoplasmic reticulum)
   Genes: ACSL1

21144. MAR02944_EXP_7, EC 6.2.1.3
   ATP + CoA + myristic acid => AMP + myristoyl-CoA + PPi  (endoplasmic reticulum)
   Genes: ACSL6

21145. MAR02944_EXP_8, EC 6.2.1.3
   ATP + CoA + myristic acid => AMP + myristoyl-CoA + PPi  (endoplasmic reticulum)
   Genes: ACSL5

21146. MAR20029
   myristic acid + O2 + FMNH2 => FMN + H2O + 13-hydroxytetradecanoate  (endoplasmic reticulum)
   Genes: CYP2E1

21147. MAR20060, EC 1.2.1.48, 1.2.1.5
   H2O + NAD+ + tetradecanal => 2 H+ + myristic acid + NADH  (cytosol)
   Genes: ALDH3A2

21148. MAR20061, EC 1.2.1.3, 1.2.1.48, 1.2.1.5
   H2O + NAD+ + octanal => 2 H+ + NADH + octanoic acid  (endoplasmic reticulum)
   Genes: ALDH3A2

21149. MAR20062, EC 1.2.1.3, 1.2.1.5
   H2O + NAD+ + heptanal => 2 H+ + heptylic acid + NADH  (endoplasmic reticulum)
   Genes: ALDH3A2

21150. MAR20063, EC 1.2.1.3, 1.2.1.5
   H2O + NAD+ + heptanal => 2 H+ + heptylic acid + NADH  (cytosol)
   Genes: ALDH3A2

21151. MAR00171_EXP_1, EC 6.2.1.2
   ATP + CoA + heptylic acid => AMP + heptanoyl-CoA + PPi  (cytosol)
   Genes: ACSM3

21152. MAR00171_EXP_2, EC 6.2.1.2
   ATP + CoA + heptylic acid => AMP + heptanoyl-CoA + PPi  (cytosol)
   Genes: ACSM2B

21153. MAR00171_EXP_3, EC 6.2.1.2
   ATP + CoA + heptylic acid => AMP + heptanoyl-CoA + PPi  (cytosol)
   Genes: ACSM1

21154. MAR00171_EXP_4, EC 6.2.1.2
   ATP + CoA + heptylic acid => AMP + heptanoyl-CoA + PPi  (cytosol)
   Genes: ACSM5

21155. MAR00171_EXP_5, EC 6.2.1.2
   ATP + CoA + heptylic acid => AMP + heptanoyl-CoA + PPi  (cytosol)
   Genes: ACSM2A

21156. MAR00171_EXP_6, EC 6.2.1.2
   ATP + CoA + heptylic acid => AMP + heptanoyl-CoA + PPi  (cytosol)
   Genes: ACSM4

21157. MAR20064, EC 1.2.1.94
   2-trans,6-trans-farnesal + H2O + NAD+ => 2 H+ + NADH + (2E,6E)-farnesoate  (endoplasmic reticulum)
   Genes: ALDH3A2

21158. MAR20067, EC 1.1.1.1
   NAD+ + all-trans-4-hydroxyretinol => H+ + NADH + all-trans-4-hydroxyretinal  (cytosol)
   Genes: ADH1B

21159. MAR20071, EC 4.3.2.8
   epsilon-(gamma-L-Glutamyl)-L-lysine => 5-oxoproline + lysine  (cytosol)
   Genes: GGACT

21160. MAR20072, EC 4.3.2.8
   epsilon-(gamma-L-Glutamyl)-L-lysine => 5-oxoproline + lysine  (nucleus)
   Genes: GGACT

21161. MAR20073
   H2O + N-(5Z,8Z,11Z,14Z-eicosatetraenoyl)-sphinganine => arachidonate + sphinganine  (endoplasmic reticulum)
   Genes: ACER3

21162. MAR20074
   H2O + N-(5Z,8Z,11Z,14Z-eicosatetraenoyl)-sphinganine => arachidonate + sphinganine  (Golgi apparatus)
   Genes: ACER3

21163. MAR20075
   H2O + N-(5Z,8Z,11Z,14Z-eicosatetraenoyl)-(4R)-hydroxysphinganine => arachidonate + phytosphingosine  (endoplasmic reticulum)
   Genes: ACER3

21164. MAR20076
   H2O + N-(5Z,8Z,11Z,14Z-eicosatetraenoyl)-(4R)-hydroxysphinganine => arachidonate + phytosphingosine  (Golgi apparatus)
   Genes: ACER3

21165. MAR20077
   H2O + N-(11Z-eicosenoyl)-sphing-4-enine => cis-gondoic acid + sphingosine  (endoplasmic reticulum)
   Genes: ACER3

21166. MAR02967_EXP_5, EC 6.2.1.3
   ATP + cis-gondoic acid + CoA => (11Z)-eicosenoyl-CoA + AMP + PPi  (endoplasmic reticulum)
   Genes: SLC27A2

21167. MAR02967_EXP_6, EC 6.2.1.3
   ATP + cis-gondoic acid + CoA => (11Z)-eicosenoyl-CoA + AMP + PPi  (endoplasmic reticulum)
   Genes: ACSL1

21168. MAR02967_EXP_7, EC 6.2.1.3
   ATP + cis-gondoic acid + CoA => (11Z)-eicosenoyl-CoA + AMP + PPi  (endoplasmic reticulum)
   Genes: ACSL6

21169. MAR02967_EXP_8, EC 6.2.1.3
   ATP + cis-gondoic acid + CoA => (11Z)-eicosenoyl-CoA + AMP + PPi  (endoplasmic reticulum)
   Genes: ACSL5

21170. MAR20078
   H2O + N-(11Z-eicosenoyl)-sphing-4-enine => cis-gondoic acid + sphingosine  (Golgi apparatus)
   Genes: ACER3

21171. MAR20079
   H2O + N-(11Z-eicosenoyl)-sphinganine => cis-gondoic acid + sphinganine  (endoplasmic reticulum)
   Genes: ACER3

21172. MAR20080
   H2O + N-(11Z-eicosenoyl)-sphinganine => cis-gondoic acid + sphinganine  (Golgi apparatus)
   Genes: ACER3

21173. MAR20081
   H2O + N-(11Z-eicosenoyl)-(4R)-hydroxysphinganine => cis-gondoic acid + phytosphingosine  (endoplasmic reticulum)
   Genes: ACER3

21174. MAR20082
   H2O + N-(11Z-eicosenoyl)-(4R)-hydroxysphinganine => cis-gondoic acid + phytosphingosine  (Golgi apparatus)
   Genes: ACER3

21175. MAR20083
   H2O + N-(9Z-octadecenoyl)-sphing-4-enine => oleate + sphingosine  (endoplasmic reticulum)
   Genes: ACER3

21176. MAR02959_EXP_1, EC 6.2.1.3
   ATP + CoA + oleate => AMP + oleoyl-CoA + PPi  (endoplasmic reticulum)
   Genes: ACSL4

21177. MAR02959_EXP_2, EC 6.2.1.3
   ATP + CoA + oleate => AMP + oleoyl-CoA + PPi  (endoplasmic reticulum)
   Genes: ACSBG1

21178. MAR02959_EXP_3, EC 6.2.1.3
   ATP + CoA + oleate => AMP + oleoyl-CoA + PPi  (endoplasmic reticulum)
   Genes: ACSL3

21179. MAR02959_EXP_4, EC 6.2.1.3
   ATP + CoA + oleate => AMP + oleoyl-CoA + PPi  (endoplasmic reticulum)
   Genes: ACSBG2

21180. MAR02959_EXP_5, EC 6.2.1.3
   ATP + CoA + oleate => AMP + oleoyl-CoA + PPi  (endoplasmic reticulum)
   Genes: SLC27A2

21181. MAR02959_EXP_6, EC 6.2.1.3
   ATP + CoA + oleate => AMP + oleoyl-CoA + PPi  (endoplasmic reticulum)
   Genes: ACSL1

21182. MAR02959_EXP_7, EC 6.2.1.3
   ATP + CoA + oleate => AMP + oleoyl-CoA + PPi  (endoplasmic reticulum)
   Genes: ACSL6

21183. MAR02959_EXP_8, EC 6.2.1.3
   ATP + CoA + oleate => AMP + oleoyl-CoA + PPi  (endoplasmic reticulum)
   Genes: ACSL5

21184. MAR20084
   H2O + N-(9Z-octadecenoyl)-sphing-4-enine => elaidate + sphingosine  (Golgi apparatus)
   Genes: ACER3

21185. MAR20085
   H2O + N-(9Z-octadecenoyl)-sphinganine => oleate + sphinganine  (endoplasmic reticulum)
   Genes: ACER3

21186. MAR20086
   H2O + N-(9Z-octadecenoyl)-sphinganine => elaidate + sphinganine  (Golgi apparatus)
   Genes: ACER3

21187. MAR20087
   H2O + N-(9Z-octadecenoyl)-(4R)-hydroxysphinganine => oleate + phytosphingosine  (endoplasmic reticulum)
   Genes: ACER3

21188. MAR20088
   H2O + N-(9Z-octadecenoyl)-(4R)-hydroxysphinganine => elaidate + phytosphingosine  (Golgi apparatus)
   Genes: ACER3

21189. MAR20092, EC 2.5.1.-, 2.5.1.141
   farnesyl-PP + H2O + heme => PPi + Fe(II)-heme o  (nucleus)
   Genes: COX10

21190. MAR20093, EC 3.5.1.60, 3.5.1.99
   H2O + Hexadecenoyl Ethanolamide, C16:1-Ethanolamide (Delta 9) => ethanolamine + palmitate  (cytosol)
   Genes: NAAA

21191. MAR20094, EC 3.5.1.99
   H2O + C12:0-Ethanolamide, Didecanoyl Ethanolamide => ethanolamine + lauric acid  (cytosol)
   Genes: NAAA

21192. MAR20095, EC 3.5.1.99
   H2O + C14:0-Ethanolamide, Tetradecanoyl Ethanolamide => ethanolamine + myristic acid  (cytosol)
   Genes: NAAA

21193. MAR20096, EC 3.5.1.23
   H2O + N-hexadecanoylsphing-4-enine => palmitate + sphingosine  (cytosol)
   Genes: NAAA

21194. MAR20097, EC 3.5.1.23
   H2O + N-dodecanoylsphing-4-enine => lauric acid + sphingosine  (cytosol)
   Genes: NAAA

21195. MAR20098, EC 2.5.1.87
   farnesyl-PP + 5 isopentenyl-pPP => dehydrodolichol-diphosphate + 5 PPi  (endoplasmic reticulum)
   Genes: DHDDS

21196. MAR20099, EC 3.1.1.106
   H2O + 2-O-acetyl-ADP-D-ribose => acetate + ADP-ribose + H+  (nucleus)
   Genes: MACROD2

21197. MAR20099, EC 3.1.1.106
   H2O + 2-O-acetyl-ADP-D-ribose => acetate + ADP-ribose + H+  (nucleus)
   Genes: MACROD1

21198. MAR20099, EC 3.1.1.106
   H2O + 2-O-acetyl-ADP-D-ribose => acetate + ADP-ribose + H+  (nucleus)
   Genes: OARD1

21199. MAR20100
   H2O + alpha-NAD(+) => ADP-ribose + H+ + nicotinamide  (nucleus)
   Genes: MACROD2

21200. MAR20100
   H2O + alpha-NAD(+) => ADP-ribose + H+ + nicotinamide  (nucleus)
   Genes: MACROD1

21201. MAR20100
   H2O + alpha-NAD(+) => ADP-ribose + H+ + nicotinamide  (nucleus)
   Genes: OARD1

21202. MAR20101, EC 3.1.1.106
   H2O + 3-O-acetyl-ADP-D-ribose => acetate + ADP-ribose + H+  (nucleus)
   Genes: MACROD1

21203. MAR20103
   2-Trans,6-Trans,10-Trans-Geranylgeranyl Diphosphate + menadiol => PPi + menaquinol-4  (endoplasmic reticulum)
   Genes: UBIAD1

21204. MAR20104
   2-Trans,6-Trans,10-Trans-Geranylgeranyl Diphosphate + menadiol => PPi + menaquinol-4  (Golgi apparatus)
   Genes: UBIAD1

21205. MAR20105
   2-Trans,6-Trans,10-Trans-Geranylgeranyl Diphosphate + menadiol => PPi + menaquinol-4  (nucleus)
   Genes: UBIAD1

21206. MAR20107, EC 2.5.1.39
   4-hydroxybenzoate + all-trans-decaprenyl-diphosphate => 3-decaprenyl-4-hydroxybenzoate + PPi  (endoplasmic reticulum)
   Genes: UBIAD1

21207. MAR20108, EC 2.5.1.39
   4-hydroxybenzoate + all-trans-decaprenyl-diphosphate => 3-decaprenyl-4-hydroxybenzoate + PPi  (Golgi apparatus)
   Genes: UBIAD1

21208. MAR20109, EC 2.5.1.39
   4-hydroxybenzoate + all-trans-decaprenyl-diphosphate => 3-decaprenyl-4-hydroxybenzoate + PPi  (nucleus)
   Genes: UBIAD1

21209. MAR20014
   FADH2 + O2 => FAD + H2O2  (peroxisome)
   Genes: ACOX1

21210. MAR20014
   FADH2 + O2 => FAD + H2O2  (peroxisome)
   Genes: ACOX2

21211. MAR20014
   FADH2 + O2 => FAD + H2O2  (peroxisome)
   Genes: ACOX3

21212. MAR20014
   FADH2 + O2 => FAD + H2O2  (peroxisome)
   Genes: DAO

21213. MAR20014
   FADH2 + O2 => FAD + H2O2  (peroxisome)
   Genes: DDO

21214. MAR20014
   FADH2 + O2 => FAD + H2O2  (peroxisome)
   Genes: NOS2

21215. MAR20014
   FADH2 + O2 => FAD + H2O2  (peroxisome)
   Genes: PAOX

21216. MAR20014
   FADH2 + O2 => FAD + H2O2  (peroxisome)
   Genes: PIPOX

21217. MAR20014
   FADH2 + O2 => FAD + H2O2  (peroxisome)
   Genes: XDH

21218. MAR20117
   FAD + H2O => AMP + FMN + 2 H+  (peroxisome)
   Genes: NUDT12

21219. usage_Q5FWF7
   prot_Q5FWF7 <=> prot_pool  (cytosol)

21220. usage_prot_O60762
   prot_pool => prot_O60762  (cytosol)

21221. usage_prot_Q9BTY2
   prot_pool => prot_Q9BTY2  (cytosol)

21222. usage_prot_P48506
   prot_pool => prot_P48506  (cytosol)

21223. usage_prot_Q16850
   prot_pool => prot_Q16850  (cytosol)

21224. usage_prot_P28838
   prot_pool => prot_P28838  (cytosol)

21225. usage_prot_O14792
   prot_pool => prot_O14792  (cytosol)

21226. usage_prot_P19801
   prot_pool => prot_P19801  (cytosol)

21227. usage_prot_Q76N89
   prot_pool => prot_Q76N89  (cytosol)

21228. usage_prot_Q9NR63
   prot_pool => prot_Q9NR63  (cytosol)

21229. usage_prot_Q9Y216
   prot_pool => prot_Q9Y216  (cytosol)

21230. usage_prot_P52569
   prot_pool => prot_P52569  (cytosol)

21231. usage_prot_P54819
   prot_pool => prot_P54819  (cytosol)

21232. usage_prot_P28907
   prot_pool => prot_P28907  (cytosol)

21233. usage_prot_Q02790
   prot_pool => prot_Q02790  (cytosol)

21234. usage_prot_O14561
   prot_pool => prot_O14561  (cytosol)

21235. usage_prot_Q16654
   prot_pool => prot_Q16654  (cytosol)

21236. usage_prot_Q86VW1
   prot_pool => prot_Q86VW1  (cytosol)

21237. usage_prot_Q9UJS0
   prot_pool => prot_Q9UJS0  (cytosol)

21238. usage_prot_P02730
   prot_pool => prot_P02730  (cytosol)

21239. usage_prot_P53701
   prot_pool => prot_P53701  (cytosol)

21240. usage_prot_P05141
   prot_pool => prot_P05141  (cytosol)

21241. usage_prot_P52435
   prot_pool => prot_P52435  (cytosol)

21242. usage_prot_Q53FZ2
   prot_pool => prot_Q53FZ2  (cytosol)

21243. usage_prot_Q92793
   prot_pool => prot_Q92793  (cytosol)

21244. usage_prot_P05164
   prot_pool => prot_P05164  (cytosol)

21245. usage_prot_P27169
   prot_pool => prot_P27169  (cytosol)

21246. usage_prot_Q9UKG9
   prot_pool => prot_Q9UKG9  (cytosol)

21247. usage_prot_P21439
   prot_pool => prot_P21439  (cytosol)

21248. usage_prot_O75592
   prot_pool => prot_O75592  (cytosol)

21249. usage_prot_Q15119
   prot_pool => prot_Q15119  (cytosol)

21250. usage_prot_Q9NZC3
   prot_pool => prot_Q9NZC3  (cytosol)

21251. usage_prot_Q53H12
   prot_pool => prot_Q53H12  (cytosol)

21252. usage_prot_P43353
   prot_pool => prot_P43353  (cytosol)

21253. usage_prot_O75223
   prot_pool => prot_O75223  (cytosol)

21254. usage_prot_Q12887
   prot_pool => prot_Q12887  (cytosol)

21255. usage_prot_P51689
   prot_pool => prot_P51689  (cytosol)

21256. usage_prot_P41247
   prot_pool => prot_P41247  (cytosol)

21257. usage_prot_O95045
   prot_pool => prot_O95045  (cytosol)

21258. usage_prot_P43034
   prot_pool => prot_P43034  (cytosol)

21259. usage_prot_P35228
   prot_pool => prot_P35228  (cytosol)

21260. usage_prot_Q13183
   prot_pool => prot_Q13183  (cytosol)

21261. usage_prot_P51854
   prot_pool => prot_P51854  (cytosol)

21262. usage_prot_Q9BRB3
   prot_pool => prot_Q9BRB3  (cytosol)

21263. usage_prot_P31513
   prot_pool => prot_P31513  (cytosol)

21264. usage_prot_Q8WY64
   prot_pool => prot_Q8WY64  (cytosol)

21265. usage_prot_O95544
   prot_pool => prot_O95544  (cytosol)

21266. usage_prot_Q9UDR5
   prot_pool => prot_Q9UDR5  (cytosol)

21267. usage_prot_P10620
   prot_pool => prot_P10620  (cytosol)

21268. usage_prot_O75594
   prot_pool => prot_O75594  (cytosol)

21269. usage_prot_Q11201
   prot_pool => prot_Q11201  (cytosol)

21270. 5-Hydroxyindoleacetaldehyde:NAD+ Oxidoreductase, Mitochondrial, EC 1.5.1.12
   5-hydroxyindoleacetaldehyde + H2O + NAD+ => 5-hydroxyindoleacetate + 2 H+ + NADH  (mitochondria)
   Genes: ALDH2

21271. 5-Hydroxyindoleacetaldehyde:NAD+ Oxidoreductase, Mitochondrial, EC 1.5.1.12
   5-hydroxyindoleacetaldehyde + H2O + NAD+ => 5-hydroxyindoleacetate + 2 H+ + NADH  (mitochondria)
   Genes: ALDH1B1

21272. Alpha-Methylacyl Coenzyme A Racemase, EC 5.1.99.4
   25(R)THCA-CoA => 25(S)THCA-CoA  (endoplasmic reticulum)
   Genes: AMACR

21273. Diacylglycerol Phosphate Kinase (Homo Sapiens), EC 2.7.1.107
   1,2-diacylglycerol-LD-TAG pool + ATP => ADP + H+ + phosphatidate-LD-TAG pool  (nucleus)
   Genes: DGKZ

21274. Diacylglycerol Phosphate Kinase (Homo Sapiens) (reversible), EC 2.7.1.107
   ADP + H+ + phosphatidate-LD-TAG pool => 1,2-diacylglycerol-LD-TAG pool + ATP  (nucleus)
   Genes: DGKZ

21275. Diacylglycerol Phosphate Kinase (Homo Sapiens), EC 2.7.1.107
   1,2-diacylglycerol-LD-TAG pool + ATP => ADP + H+ + phosphatidate-LD-TAG pool  (nucleus)
   Genes: DGKI

21276. Diacylglycerol Phosphate Kinase (Homo Sapiens) (reversible), EC 2.7.1.107
   ADP + H+ + phosphatidate-LD-TAG pool => 1,2-diacylglycerol-LD-TAG pool + ATP  (nucleus)
   Genes: DGKI

21277. MAR00184_EXP_1, EC 6.2.1.2
   ATP + CoA + undecylic acid => AMP + PPi + undecanoyl-CoA  (cytosol)
   Genes: ACSM3

21278. Undecanoyl-CoA hydrolase, EC 3.1.2.2
   H2O + undecanoyl-CoA => CoA + H+ + undecylic acid  (cytosol)
   Genes: ACOT7

21279. MAR00184_EXP_2, EC 6.2.1.2
   ATP + CoA + undecylic acid => AMP + PPi + undecanoyl-CoA  (cytosol)
   Genes: ACSM2B

21280. MAR00184_EXP_3, EC 6.2.1.2
   ATP + CoA + undecylic acid => AMP + PPi + undecanoyl-CoA  (cytosol)
   Genes: ACSM1

21281. MAR00184_EXP_4, EC 6.2.1.2
   ATP + CoA + undecylic acid => AMP + PPi + undecanoyl-CoA  (cytosol)
   Genes: ACSM5

21282. MAR00184_EXP_5, EC 6.2.1.2
   ATP + CoA + undecylic acid => AMP + PPi + undecanoyl-CoA  (cytosol)
   Genes: ACSM2A

21283. MAR00184_EXP_6, EC 6.2.1.2
   ATP + CoA + undecylic acid => AMP + PPi + undecanoyl-CoA  (cytosol)
   Genes: ACSM4

21284. CDP-diacylglycerol:myo-inositol 3-phosphatidyltransferase, EC 2.7.8.11
   CDP-diacylglycerol-LD-PI pool + inositol => CMP + H+ + PI pool  (endoplasmic reticulum)
   Genes: CDIPT

21285. Phospholipase D, EC 3.1.4.4
   H2O + PI pool => H+ + inositol + phosphatidate-LD-PI pool  (endoplasmic reticulum)
   Genes: PLD1

21286. MAR06581_EXP_1, EC 2.7.1.68
   ATP + PI pool => 1-phosphatidyl-1D-myo-inositol-5-phosphate + ADP + H+  (endoplasmic reticulum)
   Genes: PIP5K1B

21287. Phosphatidylinositol 3-Kinase, EC 2.7.1.137
   1-phosphatidyl-1D-myo-inositol-5-phosphate + ATP => ADP + H+ + phosphatidylinositol-4,5-bisphosphate  (endoplasmic reticulum)
   Genes: PI4KB

21288. Phosphatidylinositol 3-Kinase, EC 2.7.1.137
   1-phosphatidyl-1D-myo-inositol-5-phosphate + ATP => ADP + H+ + phosphatidylinositol-4,5-bisphosphate  (endoplasmic reticulum)
   Genes: PI4KA

21289. MAR06585_EXP_1, EC 3.1.3.67
   1-phosphatidyl-1D-myo-inositol-5-phosphate + H2O => PI pool + Pi  (endoplasmic reticulum)
   Genes: TPTE2

21290. MAR06581_EXP_2, EC 2.7.1.68
   ATP + PI pool => 1-phosphatidyl-1D-myo-inositol-5-phosphate + ADP + H+  (endoplasmic reticulum)
   Genes: PIP5K1A

21291. MAR06585_EXP_2, EC 3.1.3.67
   1-phosphatidyl-1D-myo-inositol-5-phosphate + H2O => PI pool + Pi  (endoplasmic reticulum)
   Genes: PTEN

21292. MAR06581_EXP_3, EC 2.7.1.68
   ATP + PI pool => 1-phosphatidyl-1D-myo-inositol-5-phosphate + ADP + H+  (endoplasmic reticulum)
   Genes: PIP5KL1

21293. MAR06589, EC 2.7.1.137
   1-phosphatidyl-1D-myo-inositol-5-phosphate + ATP => 1-phosphatidyl-myo-inositol-3,5-bisphosphate + ADP + H+  (endoplasmic reticulum)
   Genes: PIK3C3